Fructose and mannose metabolism in Escherichia coli O104 H4 str Ec11 9450
Subsystem of AGORA2 Escherichia coli O104 H4 str Ec11 9450, a genome-scale metabolic model of Escherichia coli O104 H4 str Ec11 9450, version 2.01. It holds 33 reactions and 52 genes.

reaction | equation | compartment | EC | gene rule | PMID
ADTLOR: Alditol:NADP+ 1-oxidoreductase | Glycitol + Nicotinamide adenine dinucleotide phosphate <-> Aldose + proton + Nicotinamide adenine dinucleotide phosphate - reduced | cytosol | - | WP_001058807.1 | -
ALDTLOR: Alditol:NAD+ 1-oxidoreductase | Glycitol + Nicotinamide adenine dinucleotide <-> Aldose + proton + Nicotinamide adenine dinucleotide - reduced | cytosol | - | WP_001058807.1 | -
AGOR: alpha-D-Glucose:NADP+ 1-oxidoreductase | Nicotinamide adenine dinucleotide phosphate + D-glucitol <-> D-glucose + proton + Nicotinamide adenine dinucleotide phosphate - reduced | cytosol | - | WP_001058807.1 | -
XYLI2: xylose isomerase | D-glucose <-> D-Fructose | cytosol | 5.3.1.5 | (WP_001149592.1 or MO3_RS12040) or (MO3_RS09485 or WP_000789986.1) | -
DF2PP: D-Fructose 2-phosphate phosphatase | beta-D-Fructose 2-phosphate + Water <-> D-Fructose + proton + hydrogenphosphate | cytosol | - | WP_001299673.1 | -
HEX7: Hexokinase (D-Fructose:ATP) | ATP + D-Fructose -> ADP + D-Fructose 6-phosphate + proton | cytosol | 2.7.1.1, 2.7.1.4 | - | -
ADP1P: ADP:D-fructose-6-phosphate 1-phosphotransferase | ADP + D-Fructose 6-phosphate <-> AMP + D-Fructose 1,6-bisphosphate + proton | cytosol | - | MO3_RS07990 or WP_000350265.1 or WP_000160872.1 or WP_001300603.1 or MO3_RS10820 | -
M1PD: mannitol-1-phosphate 5-dehydrogenase | D-Mannitol 1-phosphate + Nicotinamide adenine dinucleotide <-> D-Fructose 6-phosphate + proton + Nicotinamide adenine dinucleotide - reduced | cytosol | 1.1.1.17 | (WP_000645424.1 or WP_071525581.1 or MO3_RS11865 or WP_071524575.1) or (WP_071524575.1 or WP_000645424.1 or WP_071525581.1 or MO3_RS11865) | -
MAN6PI: Mannose-6-Phosphate Isomerase | D-Mannose 6-phosphate <-> D-Fructose 6-phosphate | cytosol | 5.3.1.8 | MO3_RS22665 or WP_001170701.1 or MO3_RS19800 | -
SBTPD: sorbitol-6-phosphate dehydrogenase | Nicotinamide adenine dinucleotide + D-Sorbitol 6-phosphate <-> D-Fructose 6-phosphate + proton + Nicotinamide adenine dinucleotide - reduced | cytosol | 1.1.1.140 | MO3_RS16800 or MO3_RS16800 | -
KHK: Ketohexokinase | ATP + D-Fructose -> ADP + D-Fructose 1-phosphate + proton | cytosol | 2.7.1.3 | MO3_RS09740 | -
FBA2: D-Fructose 1-Phosphate D-Glyceraldehyde-3-Phosphate-Lyase | D-Fructose 1-phosphate <-> Dihydroxyacetone phosphate + D-Glyceraldehyde | cytosol | 4.1.2.13 | MO3_RS15650 | -
FCLPA: L-fuculose 1-phosphate aldolase | L-Fuculose 1-phosphate <-> Dihydroxyacetone phosphate + (S)-lactaldehyde | cytosol | 4.1.2.17 | MO3_RS16285 or MO3_RS14290 | -
RMPA: Rhamnulose-1-phosphate aldolase | L-Rhamnulose 1-phosphate <-> Dihydroxyacetone phosphate + (S)-lactaldehyde | cytosol | 4.1.2.19 | WP_001179764.1 or MO3_RS10095 | -
TRIOK: Triokinase | ATP + D-Glyceraldehyde -> ADP + Glyceraldehyde 3-phosphate + proton | cytosol | 2.7.1.28 | WP_001299416.1 or WP_000706355.1 or MO3_RS04955 | -
AMPGPH: alpha-D-mannosyl-3-phosphoglycerate phosphohydrolase | 2-(alpha-D-Mannosyl)-3-phosphoglycerate + Water <-> proton + 2(alpha-D-Mannosyl)-D-glycerate + hydrogenphosphate | cytosol | - | WP_000213425.1 | -
ETLPT: ATP:erythritol 4-phosphotransferase | ATP + Erythritol <-> ADP + D-Erythritol 4-phosphate | cytosol | - | WP_000136788.1 or MO3_RS09980 | -
FBP26: Fructose-2, 6-Bisphosphate 2-Phosphatase | beta-D-fructofuranose 2,6-bisphosphate(4-) + Water -> D-Fructose 6-phosphate + hydrogenphosphate | cytosol | 3.1.3.46 | MO3_RS05120 | -
FCI: L-fucose isomerase | L-fucose <-> L-fuculose | cytosol | 5.3.1.25 | MO3_RS16275 or WP_000724173.1 | -
FCLK: L-fuculokinase | ATP + L-fuculose -> ADP + L-Fuculose 1-phosphate + proton | cytosol | 2.7.1.51 | MO3_RS16270 or WP_000808376.1 | -
FK: Fucokinase | ATP + L-fucose -> ADP + L-Fucose 1-phosphate + proton | cytosol | 2.7.1.52 | MO3_RS19235 or WP_000091263.1 | -
HEX4: Hexokinase (D-Mannose:ATP) | ATP + D-Mannose -> ADP + proton + D-Mannose 6-phosphate | cytosol | 2.7.1.1, 2.7.1.7 | - | -
PMANM: Phosphomannomutase | D-Mannose 1-phosphate <-> D-Mannose 6-phosphate | cytosol | 5.4.2.8 | MO3_RS19805 | -
MAN1PT2: Mannose-1-Phosphate Guanylyltransferase (GDP) | GDP + proton + D-Mannose 1-phosphate -> GDP-alpha-D-mannose(2-) + hydrogenphosphate | cytosol | 2.7.7.22 | MO3_RS19800 or MO3_RS19800 | -
GMAND: GDP-D-Mannose Dehydratase | GDP-alpha-D-mannose(2-) -> GDP-4-dehydro-6-deoxy-alpha-D-mannose(2-) + Water | cytosol | 4.2.1.47 | MO3_RS19780 or WP_000048190.1 | -
GFUCS: GDP-L-Fucose Synthase | GDP-4-dehydro-6-deoxy-alpha-D-mannose(2-) + proton + Nicotinamide adenine dinucleotide phosphate - reduced -> GDP-L-fucose(2-) + Nicotinamide adenine dinucleotide phosphate | cytosol | 1.1.1.271 | MO3_RS19785 | -
MANA4: Alpha-galactosidase (EC 3.2.1.22) | Water + mannotriose (beta-1,4) <-> D-Galactose + Melibiose | cytosol | 3.2.1.22 | MO3_RS09020 | -
MNLP: mannitol 1 phosphatase | Water + D-Mannitol 1-phosphate -> D-Mannitol + hydrogenphosphate | cytosol | - | MO3_RS02535 | -
RMI: L-rhamnose isomerase | L-Rhamnose <-> L-Rhamnulose | cytosol | 5.3.1.14 | (MO3_RS10090 or WP_001325794.1) or (MO3_RS10090 or WP_001325794.1) | -
RMK: rhamnulokinase | ATP + L-Rhamnulose -> ADP + proton + L-Rhamnulose 1-phosphate | cytosol | 2.7.1.5 | WP_000144118.1 or MO3_RS10085 | -
SCALDOR: salicylaldehyde:NAD+ oxidoreductase | Water + Nicotinamide adenine dinucleotide + Salicylaldehyde <-> 2 proton + Nicotinamide adenine dinucleotide - reduced + Salicylic acid, o-Hydroxybenzoic acid | cytosol | - | WP_001289162.1 or MO3_RS12860 or WP_000799956.1 | -
SRBL1PR: L-sorbose 1-phosphate reductase | Nicotinamide adenine dinucleotide phosphate - reduced + L-Sorbose 1-phosphate <-> Nicotinamide adenine dinucleotide phosphate + D-Sorbitol 6-phosphate | cytosol | 1.1.1.- | WP_000853221.1 | -
XYLOR: Xylitol:NADP+ oxidoreductase | Nicotinamide adenine dinucleotide phosphate + xylitol <-> proton + Nicotinamide adenine dinucleotide phosphate - reduced + aldehydo-D-xylose | cytosol | 1.1.1.179 | WP_001058807.1 | -

Genes: MO3_RS07990, WP_000350265.1, WP_000160872.1, WP_001300603.1, MO3_RS10820, WP_001058807.1, WP_000213425.1, WP_001299673.1, WP_000136788.1, MO3_RS09980, MO3_RS15650, MO3_RS05120, MO3_RS16275, WP_000724173.1, MO3_RS16270, WP_000808376.1, MO3_RS16285, MO3_RS14290, MO3_RS19235, WP_000091263.1, MO3_RS19785, MO3_RS19780, WP_000048190.1, MO3_RS09740, WP_000645424.1, WP_071525581.1, MO3_RS11865, WP_071524575.1, MO3_RS19800, MO3_RS22665, WP_001170701.1, MO3_RS09020, MO3_RS02535, MO3_RS19805, MO3_RS10090, WP_001325794.1, WP_000144118.1, MO3_RS10085, WP_001179764.1, MO3_RS10095, MO3_RS16800, WP_001289162.1, MO3_RS12860, WP_000799956.1, WP_000853221.1, WP_001299416.1, WP_000706355.1, MO3_RS04955, WP_001149592.1, MO3_RS12040, MO3_RS09485, WP_000789986.1